Glycolysis / Gluconeogenesis - Microbulbifer sp. CNSA002
KEGG pathway mcns00010
Organism: Microbulbifer sp. CNSA002 (Prokaryotes > Bacteria > other Gammaproteobacteria > Microbulbifer)
The steps and any description are KEGG's general ones. This genome's genes are matched to them by orthology.
Only part of this genome's gene assignments is listed here.
Class: Metabolism > Carbohydrate metabolism

[Glycolysis (Embden-Meyerhof pathway), glucose => pyruvate (module M00001, complete in this genome)]
1. alpha-D-Glucose => alpha-D-Glucose 6-phosphate. ATP + alpha-D-Glucose <=> ADP + alpha-D-Glucose 6-phosphate (R01786, EC 2.7.1.2). Catalysed by glucokinase: glk (ACG1BZ_20945).
2. alpha-D-Glucose 6-phosphate <=> D-Fructose 6-phosphate (R13199, EC 5.3.1.9). Catalysed by glucose-6-phosphate isomerase: pgi (ACG1BZ_04420).
3. D-Fructose 6-phosphate => D-Fructose 1,6-bisphosphate. ATP + D-Fructose 6-phosphate <=> ADP + D-Fructose 1,6-bisphosphate (R00756, EC 2.7.1.11). Catalysed by ATP-dependent phosphofructokinase / diphosphate-dependent phosphofructokinase: ACG1BZ_18810.
4. D-Fructose 1,6-bisphosphate <=> Glycerone phosphate + D-Glyceraldehyde 3-phosphate (R01068, EC 4.1.2.13). Catalysed by fructose-bisphosphate aldolase, class I: ACG1BZ_17175; fructose-bisphosphate aldolase, class II: fba (ACG1BZ_21765).
5. Glycerone phosphate <=> D-Glyceraldehyde 3-phosphate. D-Glyceraldehyde 3-phosphate <=> Glycerone phosphate (R01015, EC 5.3.1.1). Catalysed by triosephosphate isomerase (TIM): tpiA (ACG1BZ_19295).
6. D-Glyceraldehyde 3-phosphate <=> 3-Phospho-D-glyceroyl phosphate. D-Glyceraldehyde 3-phosphate + Orthophosphate + NAD+ <=> 3-Phospho-D-glyceroyl phosphate + NADH + H+ (R01061, EC 1.2.1.12). Catalysed by glyceraldehyde 3-phosphate dehydrogenase (phosphorylating): ACG1BZ_14445, gap (ACG1BZ_18455).
7. 3-Phospho-D-glyceroyl phosphate <=> 3-Phospho-D-glycerate. ATP + 3-Phospho-D-glycerate <=> ADP + 3-Phospho-D-glyceroyl phosphate (R01512, EC 2.7.2.3). Catalysed by phosphoglycerate kinase: ACG1BZ_21770.
8. 3-Phospho-D-glycerate <=> 2-Phospho-D-glycerate. 2-Phospho-D-glycerate <=> 3-Phospho-D-glycerate (R01518, EC 5.4.2.12). Catalysed by 2,3-bisphosphoglycerate-independent phosphoglycerate mutase: gpmI (ACG1BZ_22375).
9. 2-Phospho-D-glycerate <=> Phosphoenolpyruvate. 2-Phospho-D-glycerate <=> Phosphoenolpyruvate + H2O (R00658, EC 4.2.1.11). Catalysed by enolase 1/2/3: eno (ACG1BZ_06395).
10. Phosphoenolpyruvate => Pyruvate. ATP + Pyruvate <=> ADP + Phosphoenolpyruvate (R00200, EC 2.7.1.40). Catalysed by pyruvate kinase: pyk (ACG1BZ_18450), pyk (ACG1BZ_22330).

[Pyruvate oxidation, pyruvate => acetyl-CoA (module M00307, complete in this genome)]
1. Pyruvate + Thiamin diphosphate => 2-(alpha-Hydroxyethyl)thiamine diphosphate. Pyruvate + Thiamin diphosphate <=> 2-(alpha-Hydroxyethyl)thiamine diphosphate + CO2 (R00014, EC 1.2.4.1). Catalysed by pyruvate dehydrogenase E1 component: aceE (ACG1BZ_03755).
2. 2-(alpha-Hydroxyethyl)thiamine diphosphate + Enzyme N6-(lipoyl)lysine <=> [Dihydrolipoyllysine-residue acetyltransferase] S-acetyldihydrolipoyllysine + Thiamin diphosphate (R03270, EC 1.2.4.1). Catalysed by pyruvate dehydrogenase E1 component: aceE.
3. [Dihydrolipoyllysine-residue acetyltransferase] S-acetyldihydrolipoyllysine <=> Acetyl-CoA + Enzyme N6-(dihydrolipoyl)lysine. Acetyl-CoA + Enzyme N6-(dihydrolipoyl)lysine <=> CoA + [Dihydrolipoyllysine-residue acetyltransferase] S-acetyldihydrolipoyllysine (R02569, EC 2.3.1.12). Catalysed by pyruvate dehydrogenase E2 component (dihydrolipoyllysine-residue acetyltransferase): aceF (ACG1BZ_03760).
- Alternative to steps 1-3: Pyruvate => Acetyl-CoA. Pyruvate + CoA + NAD+ <=> Acetyl-CoA + CO2 + NADH + H+ (R00209, EC 1.2.1.104). Catalysed by pyruvate dehydrogenase E1 component: aceE; dihydrolipoyl dehydrogenase: lpdA (ACG1BZ_17765); pyruvate dehydrogenase E2 component (dihydrolipoyllysine-residue acetyltransferase): aceF.
4. Enzyme N6-(dihydrolipoyl)lysine <=> Enzyme N6-(lipoyl)lysine. Enzyme N6-(dihydrolipoyl)lysine + NAD+ <=> Enzyme N6-(lipoyl)lysine + NADH + H+ (R07618, EC 1.8.1.4). Catalysed by dihydrolipoyl dehydrogenase: lpdA.

[Further reactions]
- Oxaloacetate => Phosphoenolpyruvate. ATP + Oxaloacetate <=> ADP + Phosphoenolpyruvate + CO2 (R00341, EC 4.1.1.49). Catalysed by phosphoenolpyruvate carboxykinase (ATP): ACG1BZ_22055.
- beta-D-Glucose => beta-D-Glucose 6-phosphate. ATP + beta-D-Glucose <=> ADP + beta-D-Glucose 6-phosphate (R01600, EC 2.7.1.2). Catalysed by glucokinase: glk.
- alpha-D-Glucose 6-phosphate <=> beta-D-Glucose 6-phosphate (R02739, EC 5.3.1.9). Catalysed by glucose-6-phosphate isomerase: pgi.
- alpha-D-Glucose 6-phosphate <=> beta-D-Fructose 6-phosphate (R02740, EC 5.3.1.9). Catalysed by glucose-6-phosphate isomerase: pgi.
- D-Fructose 6-phosphate <=> D-Fructose 1,6-bisphosphate. Diphosphate + D-Fructose 6-phosphate <=> Orthophosphate + D-Fructose 1,6-bisphosphate (R00764, EC 2.7.1.90). Catalysed by ATP-dependent phosphofructokinase / diphosphate-dependent phosphofructokinase: ACG1BZ_18810.
- Pyruvate <=> Phosphoenolpyruvate. ATP + Pyruvate + H2O <=> AMP + Phosphoenolpyruvate + Orthophosphate (R00199, EC 2.7.9.2). Catalysed by pyruvate, water dikinase: ppsA (ACG1BZ_13465).
- Acetate => Acetyl-CoA. ATP + Acetate + CoA <=> AMP + Diphosphate + Acetyl-CoA (R00235, EC 6.2.1.1). Catalysed by acetyl-CoA synthetase: acs (ACG1BZ_01720).
- Acetaldehyde <=> Acetate. Acetaldehyde + NAD+ + H2O <=> Acetate + NADH + H+ (R00710, EC 1.2.1.3). Catalysed by aldehyde dehydrogenase (NAD+): ACG1BZ_05380, ACG1BZ_07180.
- Ethanol <=> Acetaldehyde. Ethanol + NADP+ <=> Acetaldehyde + NADPH + H+ (R00746, EC 1.1.1.2). Catalysed by alcohol/geraniol dehydrogenase (NADP+): ACG1BZ_09080.
- Ethanol <=> Acetaldehyde. Ethanol + NAD+ <=> Acetaldehyde + NADH + H+ (R00754, EC 1.1.1.1). Catalysed by S-(hydroxymethyl)glutathione dehydrogenase / alcohol dehydrogenase: ACG1BZ_12495, ACG1BZ_19950.
- D-Glucose 1-phosphate => alpha-D-Glucose. D-Glucose 1-phosphate + H2O <=> alpha-D-Glucose + Orthophosphate (R00947, EC 3.1.3.10). Catalysed by glucose-1-phosphatase: ACG1BZ_09205.
- D-Glucose 1-phosphate <=> alpha-D-Glucose 6-phosphate (R00959, EC 5.4.2.2). Catalysed by phosphomannomutase / phosphoglucomutase: ACG1BZ_22880.

[Modules complete in this genome]
- Glycolysis, core module involving three-carbon compounds (M00002)
- Glycolysis (Embden-Meyerhof pathway), glucose => pyruvate (M00001)
- Pyruvate oxidation, pyruvate => acetyl-CoA (M00307)
